A KEGG organism pathway
Organism: Escherichia coli APEC O78 (APEC) (Prokaryotes > Bacteria > Enterobacteria > Escherichia)
Projected from a reference pathway through KEGG orthologs, so not all of it need apply to this organism.

## Reactions
* L-Methionine => S-Adenosyl-L-methionine. Orthophosphate + Diphosphate + S-Adenosyl-L-methionine <=> ATP + L-Methionine + H2O (R00177, EC 2.5.1.6). Catalysed by S-adenosylmethionine synthetase: APECO78_18445.
* cis-beta-D-Glucosyl-2-hydroxycinnamate => cis-2-Hydroxycinnamate. cis-beta-D-Glucosyl-2-hydroxycinnamate + H2O <=> cis-2-Hydroxycinnamate + D-Glucose (R04998, EC 3.2.1.21). Catalysed by beta-glucosidase: APECO78_14375.
* 3-Dehydroshikimate => 3,5-Dehydroshikimate. 3-Dehydroshikimate + NADP+ <=> 3,5-Dehydroshikimate + NADPH + H+ (R12885, EC 1.1.1.25). Catalysed by shikimate dehydrogenase: APECO78_20195.

## Compounds on the reference map, across all species
S-Adenosyl-L-methionine; Acetyl-CoA; Oxaloacetate; L-Aspartate; L-Methionine; Phosphoenolpyruvate; L-Tryptophan; L-Phenylalanine; L-Tyrosine; Malonyl-CoA; Anthranilate; Agmatine; p-Coumaroyl-CoA; Chorismate; Prephenate; Caffeoyl-CoA; Geranylgeranyl diphosphate; Feruloyl-CoA; trans-Cinnamate; trans,trans-Farnesyl diphosphate; Indole; Shikimate; Coniferyl alcohol; Squalene; Bergaptol; Xanthotoxol; (S)-2,3-Epoxysqualene; 1-O-Galloyl-beta-D-glucose; 3-(2-Hydroxyphenyl)propanoate; Gallate; Scopolin; Bergapten; Scopoletin; trans-2-Hydroxycinnamate; Xanthotoxin; Isopimpinellin; Dihydrocoumarin; 3-Dehydroshikimate; 5-Hydroxyxanthotoxin; Indoleglycerol phosphate; p-Coumaroylagmatine; Pentagalloylglucose; DIMBOA-glucoside; trans-beta-D-Glucosyl-2-hydroxycinnamate; Nicotianamine; (+)-Pinoresinol; cis-2-Hydroxycinnamate; cis-beta-D-Glucosyl-2-hydroxycinnamate; Coumarin; Zeaxanthin; Dronabinol; Cannabidiol; Gramine; Hordatine A; Hordatine B; Crocetin; Crocin; beta-Amyrin; Echinocystic acid; Ginsenoside Rg1; Quillaic acid; Angelicin; Esculetin; Fraxetin; Marmesin; Psoralen; Scoparone; Umbelliferone; Deoxypodophyllotoxin; Dihydroanhydropodorhizol; Lariciresinol; Matairesinol; Cannabidiolic acid; Podophyllotoxin; 3-Hydroxyindolin-2-one; Indolin-2-one; 2'-Deoxymugineic acid; 3''-Deamino-3''-oxonicotianamine; Mugineic acid; 3-Epihydroxymugineic acid; 3-Epihydroxy-2'-deoxymugineic acid; HBOA; DIBOA; DIBOA-glucoside; Picrocrocin; Safranal; Oleanolic acid; trans-Crocetin (beta-D-glucosyl) (beta-D-gentibiosyl) ester; TRIBOA-glucoside; Isoscopoletin; Osthenol; Demethylsuberosin; Secoisolariciresinol; Feruloylagmatine; (+)-Columbianetin; Crocetin dialdehyde; (3S)-3-Hydroxycyclocitral; Dammarenediol-II; beta-D-Glucosyl crocetin; Bis(beta-D-glucosyl) crocetin; beta-D-Gentiobiosyl crocetin; Cannabigerolate; 3,5,7-Trioxododecanoyl-CoA; 2,4-Dihydroxy-6-pentylbenzoate; (-)-Lariciresinol; (-)-Pinoresinol; (+)-Secoisolariciresinol; Ginsenoside Rb1; Protopanaxadiol; Protopanaxatriol; Ginsenoside Rd; Ginsenoside Rg3; Ginsenoside F2; Ginsenoside F1; beta-Citraurin; Bursehernin; (-)-5'-Demethylyatein; Pluviatolide; 6-Hydroxyferuloyl-CoA; 3-(Aminomethyl)indole; (1H-Indol-3-yl)-N-methylmethanamine; Delta9-Tetrahydrocannabinolate; Sideretin; 2,4-Dihydroxycinnamoyl-CoA; Ginsenoside C-K; (20S)-Ginsenoside Rh2; Ginsenoside Rh1; Bergamottin; Epoxybergamottin; 6',7'-Dihydroxybergamottin; 3,5-Dehydroshikimate; 5,8-Dihydroxypsoralen; 8-Hydroxybergapten; 6,7,8-Trihydroxycoumarin; Quillaic acid 3-O-beta-D-glucuronide; Quillaic acid 3-O-beta-D-galactosyl-1,2-beta-D-glucuronide; Quillaic acid 3-O-beta-D-xylosyl-1,3-(beta-D-galactosyl-1,2)-beta-D-glucuronide; Quillaic acid 3-O-alpha-L-rhamnosyl-1,3-(beta-D-galactosyl-1,2)-beta-D-glucuronide; Quillaic acid 3-O-beta-D-xylosyl-1,3-(beta-D-galactosyl-1,2)-beta-D-glucuronide-28-O-beta-D-fucoside; Quillaic acid 3-O-alpha-L-rhamnosyl-1,3-(beta-D-galactosyl-1,2)-beta-D-glucuronide-28-O-beta-D-fucoside; Quillaic acid 3-O-beta-D-xylosyl-1,3-(beta-D-galactosyl-1,2)-beta-D-glucuronide-28-O-alpha-L-rhamnosyl-1,2-beta-D-fucoside; Quillaic acid 3-O-alpha-L-rhamnosyl-1,3-(beta-D-galactosyl-1,2)-beta-D-glucuronide-28-O-alpha-L-rhamnosyl-1,2-beta-D-fucoside; Quillaic acid 3-O-beta-D-xylosyl-1,3-(beta-D-galactosyl-1,2)-beta-D-glucuronide-28-O-beta-D-xylosyl-1,4-alpha-L-rhamnosyl-1,2-beta-D-fucoside; Quillaic acid 3-O-alpha-L-rhamnosyl-1,3-(beta-D-galactosyl-1,2)-beta-D-glucuronide-28-O-beta-D-xylosyl-1,4-alpha-L-rhamnosyl-1,2-beta-D-fucoside; Quillaic acid 3-O-beta-D-xylosyl-1,3-(beta-D-galactosyl-1,2)-beta-D-glucuronide-28-O-beta-D-xylosyl-1,3-beta-D-xylosyl-1,4-alpha-L-rhamnosyl-1,2-beta-D-fucoside; Quillaic acid 3-O-alpha-L-rhamnosyl-1,3-(beta-D-galactosyl-1,2)-beta-D-glucuronide-28-O-beta-D-xylosyl-1,3-beta-D-xylosyl-1,4-alpha-L-rhamnosyl-1,2-beta-D-fucoside; Quillaic acid 3-O-beta-D-xylosyl-1,3-(beta-D-galactosyl-1,2)-beta-D-glucuronide-28-O-beta-D-apiosyl-1,3-beta-D-xylosyl-1,4-alpha-L-rhamnosyl-1,2-beta-D-fucoside; Quillaic acid 3-O-alpha-L-rhamnosyl-1,3-(beta-D-galactosyl-1,2)-beta-D-glucuronide-28-O-beta-D-apiosyl-1,3-beta-D-xylosyl-1,4-alpha-L-rhamnosyl-1,2-beta-D-fucoside; Quillaic acid 3-O-beta-D-xylosyl-1,3-(beta-D-galactosyl-1,2)-beta-D-glucuronide 28-O-beta-D-apiosyl-1,3-beta-D-xylosyl-1,4-(beta-D-glucosyl-1,3)-alpha-L-rhamnosyl-1,2-(alpha-L-rhamnosyl-1,3)-4-O-acetyl-beta-D-fucoside

The pathway described above: Biosynthesis of various plant secondary metabolites - Escherichia coli APEC O78 (APEC)
KEGG pathway ecoa00999
Class: Metabolism > Biosynthesis of other secondary metabolites

## Related pathways
* Glycolysis / Gluconeogenesis; Citrate cycle (TCA cycle); Cysteine and methionine metabolism; Phenylalanine, tyrosine and tryptophan biosynthesis; Terpenoid backbone biosynthesis
